A KEGG organism pathway
Organism: Shewanella sp. Arc9-LZ (Prokaryotes > Bacteria > other Gammaproteobacteria > Shewanella)
Derived from the reference map by orthology, which does not show that the pathway is active here.

[Reactions]
* Trinitrotoluene => 4-Hydroxylamino-2,6-dinitrotoluene. Trinitrotoluene + 2 NADPH + 2 H+ <=> 4-Hydroxylamino-2,6-dinitrotoluene + 2 NADP+ + H2O (R08014, EC 1.-.-.-). Catalysed by N-ethylmaleimide reductase: GUY17_05865, GUY17_09470, GUY17_11185.
* Trinitrotoluene => 4-Hydroxylamino-2,6-dinitrotoluene. Trinitrotoluene + 2 NADH + 2 H+ <=> 4-Hydroxylamino-2,6-dinitrotoluene + 2 NAD+ + H2O (R08017, EC 1.-.-.-). Catalysed by N-ethylmaleimide reductase: GUY17_05865, GUY17_09470, GUY17_11185.
* Trinitrotoluene => 2-Hydroxylamino-4,6-dinitrotoluene. Trinitrotoluene + 2 NADH + 2 H+ <=> 2-Hydroxylamino-4,6-dinitrotoluene + 2 NAD+ + H2O (R08042, EC 1.-.-.-). Catalysed by N-ethylmaleimide reductase: GUY17_05865, GUY17_09470, GUY17_11185.

Name of this pathway: Nitrotoluene degradation - Shewanella sp. Arc9-LZ
KEGG pathway shea00633
Class: Metabolism > Xenobiotics biodegradation and metabolism
